SRR9206197.asm1 (Gibbons-Lab/2021_microbiome_course_data), a genome-scale metabolic model of an organism or community that the file does not name: subsystems with one or two reactions
The model file names no subsystems; reactions are grouped by the subsystem or pathway that their identifiers have in BiGG, VMH, KEGG or MetaCyc, so a group may be only a fragment of its pathway.

Alternate Carbon
- H+ + L-Lactaldehyde + NADPH <=> 1,3-Propanediol + NADP+ in the cytosol. 1,3-propanediol dehydrogenase, encoded by k141_16_50.

Pantothenate and CoA biosynthesis
- 2-Dehydropantoate <=> 3-Methyl-2-oxobutanoate + Formaldehyde in the cytosol. 2-dehydropantoate formaldehyde-lyase (3-methyl-2-oxobutanoate-forming) (EC 2.1.2.11, 4.1.2.12), encoded by k141_100_109.
- Beta-Alanine + ATP + (R)-Pantoate => AMP + H+ + (R)-Pantothenate + Diphosphate in the cytosol. Pantoate---beta-alanine ligase (EC 6.3.2.1), encoded by k141_49_152.

Ubiquinone and other terpenoid-quinone biosynthesis
- 2-Oxoglutarate + H+ + Isochorismate <=> 2-Succinyl-6-hydroxy-2,4-cyclohexadiene-1-carboxylate + CO2 + Pyruvate in the cytosol. 2 succinyl 6 hydroxy 2 4 cyclohexadiene 1 carboxylate synthase (EC 2.2.1.9, 2.5.1.64, 4.1.1.71, 4.1.3.-, 4.2.99.20), encoded by k141_141_21.
- All-trans-Heptaprenyl diphosphate + Isopentenyl diphosphate => All-trans-Octaprenyl diphosphate + Diphosphate in the cytosol. R05611, encoded by k141_36_6.

Benzoate degradation
- CoA + 3-Oxoadipyl-CoA => Acetyl-CoA + Succinyl-CoA in the cytosol. 3-oxoadipyl-CoA thiolase (EC 2.3.1.16, 2.3.1.174), no gene assigned.
- 4-Carboxymuconolactone + H+ => 5-Oxo-4,5-dihydrofuran-2-acetate + CO2 in the cytosol. 4 carboxymuconolactone decarboxylase (EC 4.1.1.44), encoded by k141_24_117.

Alternate Carbon, Butanediol Metabolism
- R Acetoin + CoA + NAD+ => Acetaldehyde + Acetyl-CoA + H+ + NADH in the cytosol. Acetoin dehydrogenase, encoded by k141_42_30 and k141_90_72.

aminophosphonate metabolism
- 2-Aminoethylphosphonate + Pyruvate => Phosphonoacetaldehyde + L-Alanine + H+ in the cytosol. 2 aminoethylphosphonate pyruvate transaminase (EC 2.6.1.37), encoded by k141_22_6.
- Phosphonoacetaldehyde + H2O => Acetaldehyde + Phosphate in the cytosol. Phosphonoacetaldehyde hydrolase (EC 3.11.1.1), encoded by k141_162_291.

Coenzymes and prosthetic groups
- 5-amino-1-(5-phospho-D-ribosyl)imidazole + H2O => 4-Amino-5-hydroxymethyl-2-methylpyrimidine + Glycolaldehyde + 0.5 O2 + Phosphate in the cytosol. 4 amino 5 hydroxymethyl 2 methylpyrimidine synthetase, encoded by k141_100_160.
- Dethiobiotin + 2 Sulfur => Biotin + Hydrogen sulfide in the cytosol. Biotin synthase (EC 2.8.1.6), encoded by k141_24_68.

Amino acid metabolism: Cysteine and Methionine metabolism
- O Acetyl L homoserine + Hydrogen sulfide => Acetate + L-Homocysteine + H+ in the cytosol. O-aceytlhomoserine thiol lyase, encoded by k141_35_3.

Purine metabolism (De novo)
- 5-amino-1-(5-phospho-D-ribosyl)imidazole + ATP + CO2 + H2O => 5-amino-1-(5-phospho-D-ribosyl)imidazole-4-carboxylate + ADP + 2 H+ + Phosphate in the cytosol. Phosphoribosylaminoimidazole carboxylase  ATP dependent, encoded by k141_41_3.
- ATP + Glycine + 5-Phospho-beta-D-ribosylamine <=> ADP + N1-(5-Phospho-D-ribosyl)glycinamide + H+ + Phosphate in the cytosol. Phosphoribosylamine---glycine ligase (EC 6.3.4.13), encoded by k141_36_15.

IMP Biosynthesis
- 5-amino-1-(5-phospho-D-ribosyl)imidazole + CO2 <=> 5-amino-1-(5-phospho-D-ribosyl)imidazole-4-carboxylate + H+ in the cytosol. Phosphoribosylaminoimidazole carboxylase (EC 4.1.1.21), encoded by k141_41_3 or (k141_100_103 and k141_41_3).

Glycerolipid metabolism
- D-Glyceraldehyde + H+ + NADPH <=> Glycerol + NADP+ in the cytosol. Alcohol dehydrogenase  glycerol  NADP (EC 1.1.1.2, 1.1.1.21, 1.1.1.372, 1.1.1.72), encoded by k141_24_128 or k141_7_89.

beta-Alanine metabolism
- L-Carnosine + H2O => Beta-Alanine + L-Histidine in the cytosol. Nalpha-(beta-alanyl)-L-histidine hydrolase IR, encoded by k141_108_98 or k141_20_41.
- Beta-Alanine + Pyruvate <=> L-Alanine + Malonate semialdehyde in the cytosol. B alanine pyruvate aminotransferase (EC 2.6.1.18), encoded by k141_24_68.

Alanine, aspartate and glutamate metabolism
- L-Aspartate + H+ => L-Alanine + CO2 in the cytosol. Aspartate 4-decarboxylase (EC 4.1.1.12), encoded by k141_100_73.

Cell Envelope Biosynthesis, Cellulose Metabolism
- Cellobiose + H2O => 2 D-Glucose in the periplasm. Beta glucosidase  periplasmic, encoded by k141_163_131.

ROS Detoxification
- 2 Hydrogen peroxide => 2 H2O + O2 in the cytosol. Catalase (EC 1.11.1.21, 1.11.1.6), encoded by k141_162_11.
- 2 H+ + 2 Superoxide anion => Hydrogen peroxide + O2 in the cytosol. Superoxide dismutase (EC 1.15.1.1), encoded by k141_100_155.

Other function
- Choline + FAD => Betaine aldehyde + FADH2 in the cytosol. Choline dehydrogenase  FAD dependent (EC 1.1.99.1), encoded by k141_7_89.

Alternate Carbon and Nitrogen source, D Amino acids Metabolism
- FAD + H2O + D-Methionine => 2-keto-4-methylthiobutyrate + FADH2 + Ammonium in the cytosol. D Amino acid dehydrogenase  D met, no gene assigned.

Pyrimidine Biosynthesis
- NADH + Orotate + H+ => (S)-Dihydroorotate + NAD+ in the cytosol. Dihydoorotic acid dehydrogenase (EC 1.3.1.14), encoded by k141_71_124.

Alternate Carbon, Ascorbate and Aldarate Metabolism
- 2,5-diketo-D-gluconate + H+ + NADPH => 2-Dehydro-D-gluconate + NADP+ in the cytosol. 2 5 diketo D gluconate reductase, encoded by k141_24_128.
- 2 5 Dioxopentanoate + H2O + NADP+ <=> 2-Oxoglutarate + 2 H+ + NADPH in the cytosol. Ketoglutarate semialdehyde dehydrogenase, no gene assigned.

Pyrimidine catabolism
- 5,6-dihydrouracil + NADP+ <=> H+ + NADPH + Uracil in the cytosol. Dihydrouracil dehydrogenase (NADP) (EC 1.3.1.2), encoded by k141_71_124 or (k141_49_150 and k141_71_124).

Methionine Salvage
- 2,3-diketo-5-methylthio-1-phosphopentane + H2O => 1,2-Dihydroxy-5-(methylthio)pent-1-en-3-one + Phosphate in the cytosol. Enolase-phosphatase E1 (EC 3.1.3.77), no gene assigned.

Methane metabolism
- Formate + NAD+ => CO2 + NADH in the cytosol. Formate dehydrogenase (EC 1.2.1.2), encoded by k141_68_207 or k141_78_140.

Phosphate and sulfur
- Flavin mononucleotide reduced C17H21N4O9P + O2 + Taurine => Aminoacetaldehyde C2H5NO + FMN C17H19N4O9P + H2O + H+ + Sulfite in the cytosol. FMN dependent monooxygenase  taurine, no gene assigned.

Photosynthesis
- 2 Reduced ferredoxin + H+ + NADP+ <=> 2 Oxidized ferredoxin + NADPH in the cytosol. Ferredoxin---NADP+ reductase (EC 1.18.1.2), encoded by k141_16_31.
- H+ + NADPH + 0.5 O2 => H2O + NADP+ in the cytosol. Mehler reaction (EC 1.6.3.2), encoded by k141_108_12.

Cholesterol metabolism
- Farnesyl diphosphate + Isopentenyl diphosphate => Geranylgeranyl diphosphate + Diphosphate in the cytosol. Farnesyltranstransferase (EC 2.5.1.29), encoded by k141_151_26 or k141_162_224 or k141_36_6.

Lysine degradation
- Glutaryl-CoA mitochondria <=> Crotonoyl-CoA + CO2 + H+ in the cytosol. GCDH, no gene assigned.

Glucan Metabolism
- Beta-1,3/1,4-glucan (Barley, n=4, Glc beta1->3,4 Glc) + 3 H2O => 4 D-Glucose in the cytosol. Glucan hydrolysis by beta-1,4- and beta-1,3 glucosidase, encoded by k141_109_66 or k141_157_115 or k141_78_170.
- Beta-1,3/1,4-glucan (Barley, n=6, Glc beta1->3,4 Glc) + 5 H2O => 6 D-Glucose in the cytosol. Glucan hydrolysis by beta-1,4- and beta-1,3 glucosidase, encoded by k141_109_66 or k141_157_115 or k141_78_170.

Photorespiration/Glyoxylate Degredation
- Glyoxylate + H+ + NADH + Ammonium => Glycine + H2O + NAD+ in the cytosol. Gylcine dehydrogenase (deamidating), encoded by k141_120_43.

Calvin cycle/Pentose phosphate pathway
- (R)-S-Lactoylglutathione <=> Reduced glutathione + Methylglyoxal in the cytosol. Glyoxalase I; Ni-dependent (EC 4.4.1.5), encoded by k141_120_69.

Glutathione metabolism
- 2 Reduced glutathione + Hydrogen peroxide => Oxidized glutathione + 2 H2O in the cytosol. Glutathione peridoxase (EC 1.11.1.9), encoded by k141_109_53 or k141_68_137.

Hydrogen production
- H+ + NADPH <=> Hydrogen + NADP+ in the cytosol. Bidirectional [NiFe] Hydrogenase (EC 1.12.1.3, 1.12.1.5), encoded by k141_78_140 and k141_78_142.

Nitrite metabolism
- 2 H+ + Hydroxylamine + NADH <=> H2O + NAD+ + Ammonium in the cytosol. Hydroxylamine reductase (EC 1.7.1.10, 1.7.99.1), encoded by k141_100_120.
- Nitrate + Reduced thioredoxin => H2O + Nitrite + Oxidized thioredoxin in the cytosol. NTRARz, encoded by k141_109_53.

Teichoic acid biosynthesis
- All trans Hexaprenyl diphosphate + Isopentenyl diphosphate => All-trans-Heptaprenyl diphosphate + Diphosphate in the cytosol. Trans-hexaprenyltranstransferase (EC 2.5.1.-), encoded by k141_36_6.

Tyrosine metabolism
- 2-Hydroxyhepta-2-4-dienedioate <=> 2-Oxohept-3-ene-1,7-dioate in the cytosol. 2-hydroxyhepta-2,4-diene-1,7-dioate isomerase, encoded by k141_68_51.
- 2-Oxohept-3-ene-1,7-dioate + H2O => 2,4-Dihydroxyhept-2-enedioate in the cytosol. 2-oxo-hept-3-ene-1,7-dioate hydratase (EC 4.2.1.-), no gene assigned.

Sulfite metabolism
- Mercaptopyruvate + Sulfite => Pyruvate + Thiosulfate in the cytosol. 3-Mercaptopyruvate:Cyanide Sulfurtransferase, no gene assigned.

Aromatic Compounds Degradation, Toluene Pathway
- 4-Hydroxy-2-oxohexanoic acid => Propanal + Pyruvate in the cytosol. 4-hydroxy-2-oxopentanoate aldolase(p-xylene) (EC 4.1.2.n4, 4.1.3.39, 4.1.3.43), no gene assigned.

Citrate cycle (TCA cycle)
- Isocitrate + NAD+ <=> 2-Oxoglutarate + CO2 + NADH in the cytosol. Isocitrate dehydrogenase (NAD) (EC 1.1.1.286, 1.1.1.41), encoded by k141_162_236.

Fatty acid elongation
- Acetyl-CoA + 20 H+ + 7 Malonyl CoA + 14 NADPH => 7 CO2 + 8 CoA + 6 H2O + Hexadecanoate (n-C16:0) + 14 NADP+ in the cytosol. B-ketoacyl synthetase (palmitate, n-C16:0) (EC 2.3.1.41, 2.3.1.85), encoded by (k141_157_61 and k141_68_3) or (k141_157_61 and k141_71_441 and k141_7_93) or (k141_134_133 and k141_157_61 and k141_68_3 and k141_71_441 and k141_7_93).

Channel-type facilitator
- H+ [extracellular space] + Potassium [cytosol] => H+ [cytosol] + Potassium [extracellular space]. Potassium transport out via proton antiport, encoded by k141_108_81.
- Zinc [extracellular space] => Zinc [cytosol]. Cation Diffusion Facilitator (Cdf) Tcdb:2.A.4.2.3, encoded by k141_157_2 or k141_33_19 or k141_7_38.

L-alpha-aminoadipic acid (L-AAA) biosynthesis
- 2-Oxoglutarate + L-Lysine <=> L 2 Aminoadipate 6 semialdehyde + L-Glutamate in the cytosol. R00457, no gene assigned.

Laminarine Metabolism
- H2O + Laminaribiose => 2 D-Glucose in the cytosol. Laminaribiase, encoded by k141_157_115 or k141_78_170.

Membrane Metabolism
- ATP + (R)-3-Hydroxybutanoate + 2 L-Lysine + 2 NADP+ + 3.5 O2 + Octanoyl-CoA (n-C8:0CoA) + Salicylate + L-Serine => ADP + Carboxymycobactin T (R=8 carbon, final carbon is carboxyl group) + CO2 + CoA + 5 H2O + 2 H+ + 2 NADPH + Phosphate in the cytosol. MCBTS3, encoded by k141_71_441.

Cofactor and Prosthetic Group Biosynthesis, Terpenoid backbone biosynthesis
- 2-C-methyl-D-erythritol 4-phosphate + CTP + H+ => 4-(cytidine 5'-diphospho)-2-C-methyl-D-erythritol + Diphosphate in the cytosol. 2-C-methyl-D-erythritol 4-phosphate cytidylyltransferase, encoded by k141_68_89.

Cell Wall/Membrane/Envelope Metabolism
- H2O + 1D-myo-Inositol 1-phosphate => Myo-Inositol + Phosphate in the cytosol. Myo-inositol 1-phosphatase, encoded by k141_4_26.
- Phosphoenolpyruvate + UDP-N-acetyl-D-glucosamine => Phosphate + UDP-N-acetyl-3-O-(1-carboxyvinyl)-D-glucosamine in the cytosol. UDP-N-acetylglucosamine 1-carboxyvinyltransferase, encoded by k141_162_46.

Cofactor biosynthesis: Folate biosynthesis
- 2 H+ + 5,10-Methylenetetrahydrofolate + NADPH => 5-Methyltetrahydrofolate + NADP+ in the cytosol. 5, 10 methylenetetrahydrofolate reductase NADPH (EC 1.5.1.20), encoded by k141_111_4 or k141_78_85.

Respiratory chain
- 3 H+ [cytosol] + Menaquinone 6 [cytosol] + NADPH [cytosol] => 2 H+ [extracellular space] + Menaquinol 6 [cytosol] + NADP+ [cytosol]. NDH 1, encoded by k141_108_74 and k141_108_75 and k141_108_77 and k141_108_81 and k141_108_83 and k141_78_141.

Other
- H+ + Ammonia <=> Ammonium in the cytosol. Ammomnium proton dissociation, spontaneous (no gene).

Biomass and maintenance functions
- ATP + H2O => ADP + H+ + Phosphate in the cytosol. Nucleoside-triphosphatase (ATP) (EC 3.6.1.15, 3.6.1.3, 3.6.1.5, 3.6.1.8, 3.6.3.1, 3.6.3.10, 3.6.3.11, 3.6.3.12, 3.6.3.14, 3.6.3.15, 3.6.3.16, 3.6.3.17, 3.6.3.18, 3.6.3.19, 3.6.3.2, 3.6.3.20, 3.6.3.21, 3.6.3.22, 3.6.3.23, 3.6.3.24, 3.6.3.25, 3.6.3.26, 3.6.3.27, 3.6.3.28, 3.6.3.29, 3.6.3.3, 3.6.3.30, 3.6.3.31, 3.6.3.32, 3.6.3.33, 3.6.3.34, 3.6.3.35, 3.6.3.36, 3.6.3.37, 3.6.3.38, 3.6.3.39, 3.6.3.4, 3.6.3.40, 3.6.3.41, 3.6.3.42, 3.6.3.43, 3.6.3.44, 3.6.3.46, 3.6.3.47, 3.6.3.48, 3.6.3.49, 3.6.3.5, 3.6.3.50, 3.6.3.51, 3.6.3.52, 3.6.3.53, 3.6.3.54, 3.6.3.6, 3.6.3.7, 3.6.3.8, 3.6.3.9, 3.6.4.1, 3.6.4.10, 3.6.4.11, 3.6.4.12, 3.6.4.13, 3.6.4.2, 3.6.4.3, 3.6.4.4, 3.6.4.5, 3.6.4.6, 3.6.4.7, 3.6.4.8, 3.6.4.9), encoded by k141_134_56 or k141_35_90.
- ATP + H2O => ADP + H+ + Phosphate in the cytosol. ATP maintenance requirement (EC 3.6.1.15, 3.6.1.3, 3.6.1.5), no gene assigned.

Aromatic Acid Breakdown
- 5-Carboxy-2-oxohept-3-enedioate + H+ => 2-Hydroxyhepta-2-4-dienedioate + CO2 in the cytosol. OPET decarboxylase, encoded by k141_68_51.

Gluconeogenesis
- H+ + Lipoamide + Pyruvate => S-Acetyldihydrolipoamide + CO2 in the cytosol. Pyruvate dehydrogenase (lipoamide) (EC 1.2.4.1), encoded by k141_42_29.
- S-Acetyldihydrolipoamide + CoA <=> Acetyl-CoA + Dihydrolipoamide in the cytosol. Pyruvate dehydrogenase (dihydrolipoamide) reversible (EC 2.3.1.12, 2.3.1.168), encoded by k141_42_29.

Vitamin B6 metabolism
- Pyridoxamine + Pyruvate <=> L-Alanine + Pyridoxal in the cytosol. Pyridoxamine-pyruvic transaminase, no gene assigned.
- O2 + Pyridoxine => Hydrogen peroxide + Pyridoxal in the cytosol. Pyridoxine oxidase (EC 1.1.3.12, 1.4.3.5), encoded by k141_120_66.

Phenylalanine metabolism
- H2O + O2 + Phenethylamine => Hydrogen peroxide + Ammonium + Phenylacetaldehyde in the cytosol. Phenethylamine oxidase (EC 1.4.3.21, 1.4.3.22, 1.4.3.4, 1.4.3.6), no gene assigned.

Inorganic polyphosphates metabolism
- 47 GDP + Polyphosphate 50 => 47 GTP + Inorganic triphosphate in the cytosol. Polyphosphate utilization  GDP dependent, encoded by k141_65_5.
- 47 ATP + Inorganic triphosphate <=> 47 ADP + Polyphosphate 50 in the cytosol. Polyphosphate kinase  PolyP synthesis, encoded by k141_65_5.

CoA Biosynthesis
- D-4'-Phosphopantothenate + ATP + L-Cysteine => N-((R)-4-Phosphopantothenoyl)-L-cysteine + AMP + H+ + Diphosphate in the cytosol. 4'-Phosphopantothenate:L-cysteine ligase (EC 6.3.2.5), encoded by k141_24_149.

Translation
- Alpha-D-Ribose 5-phosphate + Uracil => H2O + Pseudouridine 5 phosphate in the cytosol. Pseudouridylate synthase, encoded by k141_151_40.

Pyridoxine Metabolism
- 2 Hydrogen peroxide + Pyridoxamine => 2 H2O + Ammonium + 0.5 O2 + Pyridoxal in the cytosol. Pyridoxal oxidase (EC 1.4.3.5), encoded by k141_120_66.

Raffinose Metabolism
- H2O + Raffinose => D-Fructose + Melibiose in the cytosol. Raffinose hydrolyzing enzyme (EC 3.2.1.26), encoded by k141_14_5 or k141_86_5.

Glycogen and sucrose metabolism
- D-Fructose 6-phosphate + UDPglucose => H+ + Sucrose 6-phosphate + UDP in the cytosol. Sucrose phosphate synthase (EC 2.4.1.14), encoded by k141_68_237.

FUM transport
- Fumarate [extracellular space] + Succinate [cytosol] <=> Fumarate [cytosol] + Succinate [extracellular space]. Succinate:fumarate antiporter, encoded by k141_76_7.

Thiamin Biosynthesis
- L-Cysteine + 1-deoxy-D-xylulose + L-Tyrosine => 4-Hydroxy-benzyl alcohol + 4-Methyl-5-(2-hydroxyethyl)-thiazole + CO2 + H2O + 2 H+ + Ammonium + Pyruvate in the cytosol. THZSN, encoded by k141_100_162.

Tryptophan metabolism
- 2-Oxoglutarate + L-Tryptophan <=> L-Glutamate + Indolepyruvate in the cytosol. Tryptophan transaminase (EC 2.6.1.27), encoded by k141_100_73 or k141_157_43 or k141_24_33 or k141_68_101 or k141_75_11.

Aminosugar metabolism
- H2O + UDP-N-acetyl-D-glucosamine <=> N-Acetyl-D-mannosamine + H+ + UDP in the cytosol. UDP-N-acetyl-D-glucosamine 2-epimerase (Hydrolysis) (EC 3.2.1.183, 5.1.3.14, 5.1.3.7), encoded by k141_162_104 or k141_29_6 or k141_68_159 or k141_68_261 or k141_92_21.
- UDP-N-acetyl-D-glucosamine <=> UDP-N-acetyl-D-galactosamine in the cytosol. UDP-N-acetylglucosamine 4-epimerase (EC 5.1.3.2, 5.1.3.7), encoded by k141_68_159 or k141_95_66.